One subsystem of GCF_003459885.1 (pascalaldo/bigg_models_data), a genome-scale metabolic model of an organism or community that the file does not name: 30 reactions and 52 genes.
The model file names no subsystems; reactions are grouped by the subsystem or pathway that their identifiers have in BiGG, VMH, KEGG or MetaCyc, so a group may be only a fragment of its pathway.

reaction | equation | compartment | EC | gene rule | PMID
Acetaldehyde reversible transport | Acetaldehyde [extracellular space] <=> Acetaldehyde [cytosol] | several | - | none (spontaneous) | -
N-acetyl-D-mannosamine transport via PTS | N-Acetyl-D-mannosamine [extracellular space] + Phosphoenolpyruvate [cytosol] => N-Acetyl-D-mannosamine 6-phosphate [cytosol] + Pyruvate [cytosol] | several | - | CLOINNGCF_003459885_13660 or (CLOINNGCF_003459885_11655 and CLOINNGCF_003459885_20740) | -
N-acetylneuraminate proton symport | N-Acetylneuraminate [extracellular space] + H+ [extracellular space] => N-Acetylneuraminate [cytosol] + H+ [cytosol] | several | - | CLOINNGCF_003459885_19185 | -
L alanine reversible transport via proton symport | L-Alanine [extracellular space] + H+ [extracellular space] => L-Alanine [cytosol] + H+ [cytosol] | several | - | CLOINNGCF_003459885_12690 or CLOINNGCF_003459885_21930 | -
Alanine-Sodium symporter | L-Alanine [extracellular space] + Sodium [extracellular space] => L-Alanine [cytosol] + Sodium [cytosol] | several | - | CLOINNGCF_003459885_12690 or CLOINNGCF_003459885_21930 | -
Biotin uptake | Biotin [extracellular space] + H+ [extracellular space] => Biotin [cytosol] + H+ [cytosol] | several | - | CLOINNGCF_003459885_15805 | -
Benzoate transport (diffusion) | Benzoate [extracellular space] <=> Benzoate [cytosol] | several | - | none (spontaneous) | -
CO2 transporter via diffusion | CO2 [extracellular space] <=> CO2 [cytosol] | several | - | none (spontaneous) | -
Deoxycytidine transport in via proton symport | Deoxycytidine [extracellular space] + H+ [extracellular space] => Deoxycytidine [cytosol] + H+ [cytosol] | several | - | - | -
Deoxyribose transport via ABC system | ATP [cytosol] + Deoxyribose [extracellular space] + H2O [cytosol] => ADP [cytosol] + Deoxyribose [cytosol] + H+ [cytosol] + Phosphate [cytosol] | several | - | CLOINNGCF_003459885_06385 and CLOINNGCF_003459885_08980 | -
Iron  II  transport | Fe2+ [extracellular space] => Fe2+ [cytosol] | several | - | CLOINNGCF_003459885_12675 or CLOINNGCF_003459885_13690 or CLOINNGCF_003459885_13695 or CLOINNGCF_003459885_13700 or CLOINNGCF_003459885_14255 or CLOINNGCF_003459885_15140 or CLOINNGCF_003459885_15145 or CLOINNGCF_003459885_22480 or CLOINNGCF_003459885_23070 or CLOINNGCF_003459885_23655 | -
Fructose transport via PEP:Pyr PTS (f6p generating) | D-Fructose [extracellular space] + Phosphoenolpyruvate [cytosol] => D-Fructose 6-phosphate [cytosol] + Pyruvate [cytosol] | several | - | CLOINNGCF_003459885_12195 or (CLOINNGCF_003459885_01290 and CLOINNGCF_003459885_01295) or (CLOINNGCF_003459885_05125 and CLOINNGCF_003459885_06455) or (CLOINNGCF_003459885_03410 and CLOINNGCF_003459885_08015 and CLOINNGCF_003459885_21705) or (CLOINNGCF_003459885_23115 and CLOINNGCF_003459885_23960 and CLOINNGCF_003459885_23965) or (CLOINNGCF_003459885_00510 and CLOINNGCF_003459885_01735 and CLOINNGCF_003459885_08260 and CLOINNGCF_003459885_18960) or (CLOINNGCF_003459885_01820 and CLOINNGCF_003459885_08790 and CLOINNGCF_003459885_11920 and CLOINNGCF_003459885_20925) or (CLOINNGCF_003459885_13575 and CLOINNGCF_003459885_13580 and CLOINNGCF_003459885_13585 and CLOINNGCF_003459885_13595) | -
Glycine reversible transport via proton symport | Glycine [extracellular space] + H+ [extracellular space] => Glycine [cytosol] + H+ [cytosol] | several | - | CLOINNGCF_003459885_12690 | -
Guanine transport | Guanine [extracellular space] <=> Guanine [cytosol] | several | - | CLOINNGCF_003459885_07740 | -
Guanine reversible transport via proton symport | Guanine [extracellular space] + H+ [extracellular space] => Guanine [cytosol] + H+ [cytosol] | several | - | CLOINNGCF_003459885_13060 | -
H2O transport via diffusion | H2O [extracellular space] <=> H2O [cytosol] | several | - | none (spontaneous) | -
Hypoxanthine reversible transport via proton symport | H+ [extracellular space] + Hypoxanthine [extracellular space] => H+ [cytosol] + Hypoxanthine [cytosol] | several | - | CLOINNGCF_003459885_13060 | -
Potassium reversible transport  via proton symport | H+ [extracellular space] + Potassium [extracellular space] => H+ [cytosol] + Potassium [cytosol] | several | - | CLOINNGCF_003459885_04590 | -
Maltose transport in via proton symport | H+ [extracellular space] + Maltose [extracellular space] => H+ [cytosol] + Maltose [cytosol] | several | - | CLOINNGCF_003459885_19185 | -
D mannose transport in via proton symport | H+ [extracellular space] + D-Mannose [extracellular space] => H+ [cytosol] + D-Mannose [cytosol] | several | - | CLOINNGCF_003459885_19185 | -
Ammonia reversible transport | Ammonium [extracellular space] <=> Ammonium [cytosol] | several | - | CLOINNGCF_003459885_02245 | -
Heme transport | Protoheme [extracellular space] <=> Protoheme [cytosol] | several | - | CLOINNGCF_003459885_06250 | -
Spermidine transport in via proton antiport | H+ [extracellular space] + Spermidine [cytosol] => H+ [cytosol] + Spermidine [extracellular space] | several | - | CLOINNGCF_003459885_07875 | -
Sucrose transport in via proton symport | H+ [extracellular space] + Sucrose [extracellular space] => H+ [cytosol] + Sucrose [cytosol] | several | - | CLOINNGCF_003459885_19185 | -
Thymine reversible transport via facilated diffusion | Thymine [extracellular space] <=> Thymine [cytosol] | several | - | CLOINNGCF_003459885_07740 | -
Uracil transport via facilated diffusion | Uracil [extracellular space] <=> Uracil [cytosol] | several | - | CLOINNGCF_003459885_07740 | -
D xylose reversible transport | D-Xylose [extracellular space] <=> D-Xylose [cytosol] | several | - | CLOINNGCF_003459885_01910 and CLOINNGCF_003459885_01920 and CLOINNGCF_003459885_02870 and CLOINNGCF_003459885_20175 | -
Boundary reactions, extracellular space, both ways: L Arabinitol; Nicotinamide.
Boundary reactions, cytosol, both ways: D-Aspartate.

Subsystem: Transport, extracellular